Cardiolipin Biosynthesis CL(14:0/15:0/20:1(11Z)/23:1(9Z)) (SMP0007920, PW008778)

Organism: Saccharomyces cerevisiae
Category: Metabolic

Summary:
The biosynthesis of cardiolipin (CL) begins in the endoplasmic reticulum. Glycerone phosphate interacts with an NADPH resulting in the release of NADP and glycerol 3-phosphate. Glycerol 3-phosphate reacts with glycerol-3-phosphate O-acyltransferase resulting in the release of 1-acyl-sn-glycerol 3-phosphate (lysophosphatidic acid or LysoPA). The resulting compound reacts with an acyl-CoA via lysophosphatidate acyltransferase, resulting in the release of a phosphatidic acid (PA or 1,2-diacyl-sn-glycerol 3-phosphate). Phosphatidic acid is transported to the mitochondrial outer membrane. Once in, it gets transported into the mitochondrial inner membrane. The phosphatidic acid reacts with cytidine triphosphate through a phosphatidate cytidyltransferase resulting in the release of a CDP-diacylglycerol (CDP-DG). The resulting compound reacts with a glycerol 3-phosphate through a CDP-diacylglycerol-glycerol-3-phosphate 3-phosphatidyltransferase resulting in the release of cytidine monophosphate and phosphatidylglycerophosphate (PGP). PGP reacts with phosphatidylglycerophosphatase GEP4 resulting in the release of phosphatidylglycerol (PG). PG reacts with a CDP-DG through a cardiolipin synthase resulting in the release of CL and cytidine monophosphate. Cardiolipin remodelling begins with the removal of an acyl chain to form 1-monolysocardiolipin (1-MLCL) via the lipase Cld1p. This is followed by the enzyme Taz1p transferring an acyl chain from a phospholipid (e.g. phosphatidylcholine) to reform cardiolipin.

Proteins:
Glycerol-3-phosphate O-acyltransferase 2 (GPT2, P36148); Glycerol-3-phosphate O-acyltransferase 1 (SCT1, P32784); acyl-CoA:lyso-phospholipid acyltransferase (ALE1, Q08548); Probable 1-acyl-sn-glycerol-3-phosphate acyltransferase (SLC1, P33333); Lipase 4 (TGL4, P36165); Lysophosphatidic acid:oleoyl-CoA acyltransferase 1 (LOA1, Q06508); Lipase 5 (TGL5, Q12043); CDP-diacylglycerol--glycerol-3-phosphate 3-phosphatidyltransferase (PGS1, P25578); Phosphatidate cytidylyltransferase, mitochondrial (TAM41, P53230); Phosphatidylglycerophosphatase GEP4, mitochondrial (GEP4, P38812); Protein UPS1, mitochondrial (UPS1, Q05776); Mitochondrial distribution and morphology protein 34 (MDM34, P53083); Phosphatidate cytidylyltransferase (CDS1, P38221); Mitochondrial distribution and morphology protein 35 (MDM35, O60200); Maintenance of mitochondrial morphology protein 1 (MMM1, P41800); Mitochondrial distribution and morphology protein 10 (MDM10, P18409); Mitochondrial distribution and morphology protein 12 (MDM12, Q92328); Cardiolipin synthase (CMP-forming) (CRD1, Q07560); lipase Cldp1 (CENPK1137D_3078, N1P9W4); transacylase Taz1p (CENPK1137D_1833, N1NWI7)

Metabolites:
(2E)-Hexadecenoyl-CoA; 1-MLCL(0:0/16:0/16:0/16:0); 1-palmitoylglycerol 3-phosphate; 2-MLCL(16:0/16:0/16:0/0:0); CDP-DG(14:0/15:0); CDP-DG(20:1(11Z)/23:1(9Z)); CL(14:0/15:0/20:1(11Z)/23:1(9Z)); Coenzyme A; Cytidine monophosphate; Cytidine triphosphate; Glycerol 3-phosphate; Glycerone phosphate; Hydrogen Ion; NADP; NADPH; PA(14:0/15:0); PG(14:0/15:0); PGP(14:0/15:0); Palmityl-CoA; Phosphate; Pyrophosphate; Water

Reactions and transport:
1. Hydrogen Ion + Glycerone phosphate + NADPH => NADP + Glycerol 3-phosphate
2. (2E)-Hexadecenoyl-CoA + Glycerol 3-phosphate => Coenzyme A + 1-palmitoylglycerol 3-phosphate; enzyme: Glycerol-3-phosphate O-acyltransferase (GPT2, SCT1)
3. Palmityl-CoA + 1-palmitoylglycerol 3-phosphate => Coenzyme A + PA(14:0/15:0); enzyme: oleoyl-CoA: lysophosphatidate acyltransferase (LOA1, ALE1, TGL4, SLC1, TGL5)
4. Transport: PA(14:0/15:0) [Mitochondrial Outer Membrane] => PA(14:0/15:0) [Inner Membrane]; transporter: Ups1/Mdm35p heterodimer (UPS1, MDM35)
5. Transport: PA(14:0/15:0) [Endoplasmic Reticulum] => PA(14:0/15:0) [Mitochondrial Outer Membrane]; transporter: ERMES COMPLEX (MMM1, MDM12, MDM10, MDM34)
6. Cytidine triphosphate + PA(14:0/15:0) + Hydrogen Ion => CDP-DG(14:0/15:0) + Pyrophosphate; enzyme: Phosphatidate cytidylyltransferase (CDS1, TAM41); EC 2.7.7.41
7. CDP-DG(14:0/15:0) + Glycerol 3-phosphate => Cytidine monophosphate + Hydrogen Ion + PGP(14:0/15:0); enzyme: CDP-diacylglycerol--glycerol-3-phosphate 3-phosphatidyltransferase (PGS1); EC 2.7.8.5
8. Water + PGP(14:0/15:0) => PG(14:0/15:0) + Phosphate; enzyme: Phosphatidylglycerophosphatase GEP4, mitochondrial (GEP4); EC 3.1.3.27
9. PG(14:0/15:0) + CDP-DG(20:1(11Z)/23:1(9Z)) => Cytidine monophosphate + Hydrogen Ion + CL(14:0/15:0/20:1(11Z)/23:1(9Z)); enzyme: Cardiolipin synthase (CMP-forming) (CRD1); EC 2.7.8.41
10. CL(14:0/15:0/20:1(11Z)/23:1(9Z)) => CL(14:0/15:0/20:1(11Z)/23:1(9Z)) (the change is not specified)
11. CL(14:0/15:0/20:1(11Z)/23:1(9Z)) => 1-MLCL(0:0/16:0/16:0/16:0); enzyme: lipase Cldp1 (CENPK1137D_3078)
12. 1-MLCL(0:0/16:0/16:0/16:0) => 2-MLCL(16:0/16:0/16:0/0:0)
13. 2-MLCL(16:0/16:0/16:0/0:0) => 2-MLCL(16:0/16:0/16:0/0:0) (the change is not specified)
14. 2-MLCL(16:0/16:0/16:0/0:0) => CL(14:0/15:0/20:1(11Z)/23:1(9Z)); enzyme: transacylase Taz1p (CENPK1137D_1833)